Methionine and cysteine metabolism in Acinetobacter pittii D499
Subsystem of AGORA2 Acinetobacter pittii D499, a genome-scale metabolic model of Acinetobacter pittii D499, version 2.01. It holds 26 reactions and 38 genes.

- L-homoserine + Succinyl-CoA -> CoA + O-Succinyl-L-homoserine in the cytosol. homoserine O-succinyltransferase (EC 2.3.1.46), encoded by 1086014.3.3326.peg. MetaNetX MNXR3051.
- Hydrogen sulfide + O-Succinyl-L-homoserine -> H+ + L-homocysteine + Succinate in the cytosol. O-succinylhomoserine lyase (H2S), irreversible (EC 4.2.99.9), encoded by WP_002122188.1 or KOO_RS0101800 or KOO_RS0110825. MetaNetX MNXR32404.
- S-Adenosyl-L-homocysteine + H2O <-> Adenosine + L-homocysteine in the cytosol. Adenosylhomocysteinase (EC 3.3.1.1), encoded by (KOO_RS0106725 or WP_005073425.1) or (KOO_RS0101310 or KOO_RS0108275 or WP_002118594.1 or WP_002115171.1 or WP_019767389.1). MetaNetX MNXR578.
- O-Acetyl-L-homoserine + Reduced thioredoxin + thiosulfate(2-) <-> Acetate + H+ + L-homocysteine + Sulfite + Oxidized thioredoxin in the cytosol. O-Acetyl-L-homoserine acetate-lyase (EC 2.5.1.49), encoded by KOO_RS0101800 or KOO_RS0110825. MetaNetX MNXR93985.
- O-Acetyl-L-serine + Reduced thioredoxin + thiosulfate(2-) <-> Acetate + L-cysteine + H+ + Sulfite + Oxidized thioredoxin in the cytosol. cysteine synthase (Thiosulfate) (EC 2.5.1.47), encoded by KOO_RS0118875 or KOO_RS0108405. MetaNetX MNXR82091.
- L-cysteine + H2O -> Hydrogen sulfide + Ammonium + Pyruvate in the cytosol. Cysteine Desulfhydrase (EC 4.4.1.1), encoded by KOO_RS0102545. MetaNetX MNXR82085.
- O-Acetyl-L-homoserine + Hydrogen sulfide -> Acetate + H+ + L-homocysteine in the cytosol. O-acetylhomoserine (thiol)-lyase (EC 2.5.1.49), encoded by 1086014.3.2042.peg or 1086014.3.332.peg. MetaNetX MNXR30666.
- L-homocysteine + L-serine -> L-cystathionine + H2O in the cytosol. Cystathionine Beta-Synthase (EC 4.2.1.22), encoded by 1086014.3.3204_7.peg or 1086014.3.3607_5.peg. Rhea 10115; KEGG R01290; MetaNetX MNXR97019.
- L-cystathionine + H2O -> L-homocysteine + Ammonium + Pyruvate in the cytosol. cystathionine b-lyase (EC 4.4.1.8), encoded by 1086014.3.476_18.peg. MetaNetX MNXR93712.
- S-Adenosyl-L-methionine + L-homocysteine -> S-Adenosyl-L-homocysteine + H+ + L-methionine in the cytosol. homocysteine S-methyltransferase (EC 2.1.1.10), encoded by 1086014.3.2808.peg. MetaNetX MNXR2929.
- 5 Methyltetrahydropteroyltri L glutamate + S-Adenosyl-L-homocysteine + H+ <-> S-Adenosyl-L-methionine + Tetrahydropteroyltri L glutamate in the cytosol. Methyltransferase (EC 2.1.1.-), encoded by KOO_RS0116210 or WP_005803291.1. MetaNetX MNXR29256.
- 3 S-Adenosyl-L-methionine <-> 3 5-Methylthioadenosine + 4 H+ + Nicotianamine in the cytosol. S-adenosyl-L-methionine:S-adenosyl-L-methionine 3-amino-3-carboxypropyltransferase, encoded by KOO_RS0118875 or KOO_RS0108405.
- S-Adenosyl-L-homocysteine + H2O <-> Adenine + S-Ribosyl-L-homocysteine in the cytosol. S-adenosylhomocysteine nucleosidase reversible (EC 3.2.2.9), encoded by (KOO_RS0115945 or KOO_RS0119660) and (KOO_RS0115945 or KOO_RS0119660). MetaNetX MNXR579.
- ATP + H2O + L-methionine -> S-Adenosyl-L-methionine + phosphate + Diphosphate in the cytosol. Methionine Adenosyltransferase (EC 2.5.1.6), encoded by KOO_RS0111470. Rhea 21083; KEGG R00177; MetaNetX MNXR101407.
- L-Methionine Sulfoxide + Reduced thioredoxin <-> H2O + L-methionine + Oxidized thioredoxin in the cytosol. L-methionine-S-oxide reductase, reversible (EC 1.8.4.13, 1.8.4.14), encoded by KOO_RS0117515. MetaNetX MNXR83306.
- L-homocysteine + S-Methyl-L-methionine -> H+ + 2 L-methionine in the cytosol. Homocysteine Methyltransferase (EC 2.1.1.10), encoded by KOO_RS0114710 or WP_005803054.1. MetaNetX MNXR2930.
- 5-Methyltetrahydrofolate + L-homocysteine -> H+ + L-methionine + 5,6,7,8-Tetrahydrofolate in the cytosol. Methionine Synthase (EC 2.1.1.13), encoded by 1086014.3.2762.peg. Rhea 11175; KEGG R00946; MetaNetX MNXR101481.
- 5 Methyltetrahydropteroyltri L glutamate + L-homocysteine -> L-methionine + Tetrahydropteroyltri L glutamate in the cytosol. 5 methyltetrahydropteroyltriglutamate homocysteine S methyltransferase (EC 2.1.1.14), encoded by 1086014.3.3090_18.peg. MetaNetX MNXR7613.
- 3-Sulfolactate <-> H+ + Pyruvate + Sulfite in the cytosol. 3-sulfolactate bisulfite-lyase, encoded by WP_005067992.1 or KOO_RS0106075.
- 3-mercaptopyruvate + Sulfite -> Pyruvate + thiosulfate(2-) in the cytosol. 3-Mercaptopyruvate:Cyanide Sulfurtransferase (EC 2.8.1.2), encoded by KOO_RS0111520. Rhea 21743; KEGG R03105.
- O-Acetyl-L-serine + Hydrogen sulfide -> Acetate + L-cysteine + H+ in the cytosol. cysteine synthase (EC 2.5.1.47), encoded by 1086014.3.3204_7.peg or 1086014.3.3607_5.peg. MetaNetX MNXR30965.
- 3-Mercaptolactate + NAD+ <-> H+ + 3-mercaptopyruvate + NADH in the cytosol. 3-Mercaptolactate:NAD+ Oxidoreductase (EC 1.1.1.27), encoded by KOO_RS0119405. MetaNetX MNXR69411.
- hydrogen cyanide + 3-mercaptopyruvate -> H+ + Pyruvate + thiocyanate in the cytosol. 3-Mercaptopyruvate Sulfurtransferase (EC 2.8.1.2), encoded by KOO_RS0111520. KEGG R03106; MetaNetX MNXR101422.
- Phosphoadenosine phosphosulfate + Reduced thioredoxin -> 2 H+ + adenosine 3,5-bismonophosphate(4-) + Sulfite + Oxidized thioredoxin in the cytosol. RE3009C, encoded by KOO_RS0104065 and KOO_RS0104065. MetaNetX MNXR83571.
- Acetyl-CoA + L-serine -> O-Acetyl-L-serine + CoA in the cytosol. Serine acetyltransferase (EC 2.3.1.30), encoded by 1086014.3.2235_1.peg or 1086014.3.2293_1.peg. MetaNetX MNXR4808.
- L-serine -> Ammonium + Pyruvate in the cytosol. L-Serine Ammonia-Lyase Ec:4.3.1.17, encoded by KOO_RS0112560 and KOO_RS0112560. MetaNetX MNXR84190.

Genes: KOO_RS0116210, WP_005803291.1, KOO_RS0106725, WP_005073425.1, KOO_RS0101310, KOO_RS0108275, WP_002118594.1, WP_002115171.1, WP_019767389.1, KOO_RS0115945, KOO_RS0119660, 1086014.3.2042.peg, 1086014.3.332.peg, KOO_RS0101800, KOO_RS0110825, KOO_RS0118875, KOO_RS0108405, KOO_RS0102545, 1086014.3.3204_7.peg, 1086014.3.3607_5.peg, 1086014.3.476_18.peg, 1086014.3.2808.peg, KOO_RS0114710, WP_005803054.1, KOO_RS0111520, 1086014.3.3326.peg, KOO_RS0119405, KOO_RS0111470, 1086014.3.2762.peg, KOO_RS0117515, 1086014.3.3090_18.peg, KOO_RS0104065, 1086014.3.2235_1.peg, 1086014.3.2293_1.peg, WP_002122188.1, WP_005067992.1, KOO_RS0106075, KOO_RS0112560